partial TCA cycle (obligate autotrophs) in Streptococcus thermophilus JIM 8232
Subsystem of Generated by homology with MetaCyc database (JunGeng/Microbiota-D3), a genome-scale metabolic model of Streptococcus thermophilus JIM 8232. It holds 6 reactions and 5 genes.

- hydrogencarbonate + phosphoenolpyruvate → oxaloacetate + phosphate in the system. phosphoenolpyruvate carboxylase (EC 4.1.1.31), encoded by WP_011680994.1. KEGG R00345.
- acetyl-CoA + oxaloacetate + H2O → citrate + CoA + H+ in the system. citrate synthase (EC 2.3.3.16, 2.3.3.1), encoded by WP_014621728.1. Rhea 16846; KEGG R00351.
- citrate ⇌ cis-aconitate + H2O in the system. citrate hydro-lyase;citrate dehydratase;citrate hydro-lyase (cis-aconitate-forming);aconitase;aconitate hydratase;Cytoplasmic aconitate hydratase, encoded by WP_014621729.1. Rhea 10231; KEGG R01325.
- cis-aconitate + H2O ⇌ D-threo-isocitrate in the system. D-threo-isocitrate hydro-lyase (cis-aconitate-forming);aconitate hydratase;aconitase, encoded by WP_014621729.1. Rhea 22147; KEGG R01900.
- 2-oxoglutarate + L-aspartate ⇌ L-glutamate + oxaloacetate in the system. aspartate aminotransferase;aspartate transaminase (EC 2.6.1.1), encoded by WP_014621460.1. Rhea 21827; KEGG R00355.
- L-glutamate + NADP+ + H2O ⇌ 2-oxoglutarate + ammonium + NADPH + H+ in the system. glutamate dehydrogenase 1 (NADP-dependent);glutamate dehydrogenase 2 (NADP-dependent);glutamate dehydrogenase (NADP-dependent);L-glutamate:NADP+ oxidoreductase (deaminating) (EC 1.4.1.4), encoded by gdhA [WP_011680803.1]. Rhea 11615; KEGG R00248.

Genes: gdhA, WP_014621728.1, WP_014621729.1, WP_014621460.1, WP_011680994.1